One subsystem of GCA_001729785.1 (dienerlab/2026_strain_course), a genome-scale metabolic model of an organism or community that the file does not name: 41 reactions and 4 genes.

- ATP + D-Fructose -> H+ + ADP + D-fructose-6-phosphate in the cytosol. ATP:D-fructose 6-phosphotransferase (EC 2.7.1.1, 2.7.1.2), encoded by CP017183_1_2200 or CP017183_1_3029.
- D-Fructose + ITP -> H+ + IDP + D-fructose-6-phosphate in the cytosol. ITP:D-fructose 6-phosphotransferase (EC 2.7.1.1, 2.7.1.2), encoded by CP017183_1_3029.
- D-Fructose + dATP -> H+ + D-fructose-6-phosphate + dADP in the cytosol. dATP:D-fructose 6-phosphotransferase (EC 2.7.1.1, 2.7.1.2), encoded by CP017183_1_3029.
- ATP + D-Mannose -> H+ + ADP + D-mannose-6-phosphate in the cytosol. ATP:D-mannose 6-phosphotransferase (EC 2.7.1.1, 2.7.1.2), encoded by CP017183_1_3029.
- ITP + D-Mannose -> H+ + IDP + D-mannose-6-phosphate in the cytosol. ITP:D-mannose 6-phosphotransferase (EC 2.7.1.1, 2.7.1.2), encoded by CP017183_1_3029.
- dATP + D-Mannose -> H+ + D-mannose-6-phosphate + dADP in the cytosol. dATP:D-mannose 6-phosphotransferase (EC 2.7.1.1, 2.7.1.2), encoded by CP017183_1_3029.
- ATP + GLUM -> H+ + ADP + D-Glucosamine phosphate in the cytosol. ATP:D-glucosamine 6-phosphotransferase (EC 2.7.1.1, 2.7.1.2), encoded by CP017183_1_3029.
- ITP + GLUM -> H+ + IDP + D-Glucosamine phosphate in the cytosol. ITP:D-glucosamine 6-phosphotransferase (EC 2.7.1.1, 2.7.1.2), encoded by CP017183_1_3029.
- dATP + GLUM -> H+ + D-Glucosamine phosphate + dADP in the cytosol. dATP:D-glucosamine 6-phosphotransferase (EC 2.7.1.1, 2.7.1.2), encoded by CP017183_1_3029.
- Phosphate + TRHL -> D-Glucose + beta-D-Glucose 1-phosphate in the cytosol. alpha,alpha-Trehalose:orthophosphate beta-D-glucosyltransferase (EC 2.4.1.64), encoded by CP017183_1_2349.
- D-Glucose + ATP -> H+ + ADP + D-glucose-6-phosphate in the cytosol. ATP:D-glucose 6-phosphotransferase (EC 2.7.1.1, 2.7.1.2), encoded by CP017183_1_3029.
- D-Glucose + ITP -> H+ + D-glucose-6-phosphate + IDP in the cytosol. ITP:D-glucose 6-phosphotransferase (EC 2.7.1.1, 2.7.1.2), encoded by CP017183_1_3029.
- D-Glucose + dATP -> H+ + D-glucose-6-phosphate + dADP in the cytosol. dATP:D-glucose 6-phosphotransferase (EC 2.7.1.1, 2.7.1.2), encoded by CP017183_1_3029.
- beta-D-Glucose 1-phosphate <-> beta-D-Glucose 6-phosphate in the cytosol. beta-D-Glucose 1-phosphate 1,6-phosphomutase (EC 5.4.2.6), encoded by CP017183_1_2348.
- ATP + D-Hexose -> ADP + D-Hexose 6-phosphate in the cytosol. ATP:D-hexose 6-phosphotransferase (EC 2.7.1.1, 2.7.1.2), encoded by CP017183_1_3029.
- ITP + D-Hexose -> IDP + D-Hexose 6-phosphate in the cytosol. ITP:D-hexose 6-phosphotransferase (EC 2.7.1.1, 2.7.1.2), encoded by CP017183_1_3029.
- dATP + D-Hexose -> dADP + D-Hexose 6-phosphate in the cytosol. dATP:D-hexose 6-phosphotransferase (EC 2.7.1.1, 2.7.1.2), encoded by CP017183_1_3029.
- ATP + Sorbitol -> H+ + ADP + Sorbitol 6-phosphate in the cytosol. ATP:D-hexose 6-phosphotransferase (EC 2.7.1.1, 2.7.1.2), encoded by CP017183_1_3029.
- ITP + Sorbitol -> H+ + IDP + Sorbitol 6-phosphate in the cytosol. ITP:D-hexose 6-phosphotransferase (EC 2.7.1.1, 2.7.1.2), encoded by CP017183_1_3029.
- dATP + Sorbitol -> H+ + dADP + Sorbitol 6-phosphate in the cytosol. dATP:D-hexose 6-phosphotransferase (EC 2.7.1.1, 2.7.1.2), encoded by CP017183_1_3029.
- ATP + D-Fructose -> H+ + ADP + 6-O-phosphonato-beta-D-fructofuranose in the cytosol. ATP:D-fructose 6-phosphotransferase (EC 2.7.1.1, 2.7.1.2), encoded by CP017183_1_2200 or CP017183_1_3029.
- D-Fructose + ITP -> H+ + IDP + 6-O-phosphonato-beta-D-fructofuranose in the cytosol. ITP:D-fructose 6-phosphotransferase (EC 2.7.1.1, 2.7.1.2), encoded by CP017183_1_3029.
- D-Fructose + dATP -> H+ + dADP + 6-O-phosphonato-beta-D-fructofuranose in the cytosol. dATP:D-fructose 6-phosphotransferase (EC 2.7.1.1, 2.7.1.2), encoded by CP017183_1_3029.
- ATP + ALPHA-D-MANNOSE -> H+ + ADP + D-mannose-6-phosphate in the cytosol. ATP:D-mannose 6-phosphotransferase (EC 2.7.1.1, 2.7.1.2), encoded by CP017183_1_3029.
- ATP + beta-D-Mannose -> H+ + ADP + D-mannose-6-phosphate in the cytosol. ATP:D-mannose 6-phosphotransferase (EC 2.7.1.1, 2.7.1.2), encoded by CP017183_1_3029.
- ITP + ALPHA-D-MANNOSE -> H+ + IDP + D-mannose-6-phosphate in the cytosol. ITP:D-mannose 6-phosphotransferase (EC 2.7.1.1, 2.7.1.2), encoded by CP017183_1_3029.
- ITP + beta-D-Mannose -> H+ + IDP + D-mannose-6-phosphate in the cytosol. ITP:D-mannose 6-phosphotransferase (EC 2.7.1.1, 2.7.1.2), encoded by CP017183_1_3029.
- dATP + ALPHA-D-MANNOSE -> H+ + D-mannose-6-phosphate + dADP in the cytosol. dATP:D-mannose 6-phosphotransferase (EC 2.7.1.1, 2.7.1.2), encoded by CP017183_1_3029.
- dATP + beta-D-Mannose -> H+ + D-mannose-6-phosphate + dADP in the cytosol. dATP:D-mannose 6-phosphotransferase (EC 2.7.1.1, 2.7.1.2), encoded by CP017183_1_3029.
- ATP + beta-D-Glucosamine -> H+ + ADP + D-Glucosamine phosphate in the cytosol. ATP:D-glucosamine 6-phosphotransferase (EC 2.7.1.1, 2.7.1.2), encoded by CP017183_1_3029.
- ITP + beta-D-Glucosamine -> H+ + IDP + D-Glucosamine phosphate in the cytosol. ITP:D-glucosamine 6-phosphotransferase (EC 2.7.1.1, 2.7.1.2), encoded by CP017183_1_3029.
- dATP + beta-D-Glucosamine -> H+ + D-Glucosamine phosphate + dADP in the cytosol. dATP:D-glucosamine 6-phosphotransferase (EC 2.7.1.1, 2.7.1.2), encoded by CP017183_1_3029.
- Phosphate + TRHL -> beta-D-Glucose + beta-D-Glucose 1-phosphate in the cytosol. alpha,alpha-Trehalose:orthophosphate beta-D-glucosyltransferase (EC 2.4.1.64), encoded by CP017183_1_2349.
- beta-D-Glucose + ATP -> H+ + ADP + beta-D-Glucose 6-phosphate in the cytosol. ATP:beta-D-glucose 6-phosphotransferase (EC 2.7.1.1, 2.7.1.2), encoded by CP017183_1_3029.
- beta-D-Glucose + ITP -> H+ + IDP + beta-D-Glucose 6-phosphate in the cytosol. ITP:D-glucose 6-phosphotransferase (EC 2.7.1.1, 2.7.1.2), encoded by CP017183_1_3029.
- beta-D-Glucose + dATP -> H+ + dADP + beta-D-Glucose 6-phosphate in the cytosol. dATP:D-glucose 6-phosphotransferase (EC 2.7.1.1, 2.7.1.2), encoded by CP017183_1_3029.
- Phosphate + TRHL -> beta-D-Glucose 1-phosphate + ALPHA-D-GLUCOSE in the cytosol. alpha,alpha-Trehalose:orthophosphate beta-D-glucosyltransferase (EC 2.4.1.64), encoded by CP017183_1_2349.
- ITP + ALPHA-D-GLUCOSE -> H+ + IDP + 6-O-phosphonato-alpha-D-glucopyranose in the cytosol. ITP:D-glucose 6-phosphotransferase (EC 2.7.1.1, 2.7.1.2), encoded by CP017183_1_3029.
- dATP + ALPHA-D-GLUCOSE -> H+ + dADP + 6-O-phosphonato-alpha-D-glucopyranose in the cytosol. dATP:D-glucose 6-phosphotransferase (EC 2.7.1.1, 2.7.1.2), encoded by CP017183_1_3029.
- ATP + ALPHA-D-GLUCOSE -> H+ + ADP + 6-O-phosphonato-alpha-D-glucopyranose in the cytosol. ATP:alpha-D-glucose 6-phosphotransferase (EC 2.7.1.1, 2.7.1.2), encoded by CP017183_1_3029.
- ATP + FRUCTOSE -> H+ + ADP + 6-O-phosphonato-beta-D-fructofuranose in the cytosol. ATP:D-fructose 6-phosphotransferase (EC 2.7.1.1, 2.7.1.2), encoded by CP017183_1_2200 or CP017183_1_3029.

Genes: CP017183_1_3029, CP017183_1_2200, CP017183_1_2349, CP017183_1_2348

Subsystem: trehalose degradation IV